Fatty acid elongation in an organism or community that the file does not name
Subsystem of TBepi3207 (joshamilton/Hamilton_acI_2017), a genome-scale metabolic model of an organism or community that the file does not name. It holds 6 reactions and 2 genes.
The model file names no subsystems; reactions are grouped by the subsystem or pathway that their identifiers have in BiGG, VMH, KEGG or MetaCyc, so a group may be only a fragment of its pathway.

1. (S)-3-Hydroxytetradecanoyl-CoA hydro-lyase (rxn03241_c), EC 4.2.1.17, 4.2.1.74
   (S)-3-Hydroxytetradecanoyl-CoA ⇌ (2E)-Tetradecenoyl-CoA  (cytosol)
   Genes: TBepi3207_CDS_2009 or TBepi3207_CDS_1975

2. (S)-Hydroxydecanoyl-CoA hydro-lyase (rxn03245_c), EC 4.2.1.17, 4.2.1.74
   (S)-Hydroxydecanoyl-CoA ⇌ (2E)-Decenoyl-CoA  (cytosol)
   Genes: TBepi3207_CDS_2009 or TBepi3207_CDS_1975

3. (S)-3-Hydroxydodecanoyl-CoA hydro-lyase (rxn02911_c), EC 4.2.1.17, 4.2.1.74
   (S)-3-Hydroxydodecanoyl-CoA ⇌ (2E)-Dodecenoyl-CoA  (cytosol)
   Genes: TBepi3207_CDS_2009 or TBepi3207_CDS_1975

4. (S)-Hydroxyhexanoyl-CoA hydro-lyase (rxn03250_c), EC 4.2.1.-, 4.2.1.17, 4.2.1.74
   (S)-Hydroxyhexanoyl-CoA ⇌ (2E)-Hexenoyl-CoA  (cytosol)
   Genes: TBepi3207_CDS_2009 or TBepi3207_CDS_1975

5. (S)-3-Hydroxyhexadecanoyl-CoA hydro-lyase (rxn03240_c), EC 4.2.1.17, 4.2.1.74
   (S)-3-Hydroxyhexadecanoyl-CoA ⇌ (2E)-Hexadecenoyl-CoA  (cytosol)
   Genes: TBepi3207_CDS_2009 or TBepi3207_CDS_1975

6. (S)-Hydroxyoctanoyl-CoA hydro-lyase (rxn03247_c), EC 4.2.1.17, 4.2.1.74
   (S)-Hydroxyoctanoyl-CoA ⇌ (2E)-Octenoyl-CoA  (cytosol)
   Genes: TBepi3207_CDS_2009 or TBepi3207_CDS_1975

Genes: TBepi3207_CDS_2009, TBepi3207_CDS_1975